EMBL GEMs Clostridium butyricum KNU L09: Purine and Pyrimidine Biosynthesis
Organism: Clostridium butyricum KNU L09
22 reactions and 22 genes.
The model file names no subsystems; reactions are grouped by the subsystem or pathway that their identifiers have in BiGG, VMH, KEGG or MetaCyc, so a group may be only a fragment of its pathway.

reaction | equation | compartment | EC | gene rule | PMID
ADSS: Adenylosuccinate synthase | L-Aspartate + GTP + IMP => N6-(1,2-Dicarboxyethyl)-AMP + GDP + 2 H+ + Phosphate | cytosol | 6.3.4.4 | FF104_RS00165 [WP_003415848_1] | -
ADSL1r: Adenylsuccinate lyase | N6-(1,2-Dicarboxyethyl)-AMP <=> AMP + Fumarate | cytosol | 4.3.2.2 | purB [WP_002579662_1] | -
ADSL2r: Adenylosuccinate lyase | (S)-2-[5-Amino-1-(5-phospho-D-ribosyl)imidazole-4-carboxamido]succinate <=> 5-Amino-1-(5-Phospho-D-ribosyl)imidazole-4-carboxamide + Fumarate | cytosol | 4.3.2.2 | purB [WP_002579662_1] | -
AICART: Phosphoribosylaminoimidazolecarboxamide formyltransferase | 10-Formyltetrahydrofolate + 5-Amino-1-(5-Phospho-D-ribosyl)imidazole-4-carboxamide <=> 5-Formamido-1-(5-phospho-D-ribosyl)imidazole-4-carboxamide + 5,6,7,8-Tetrahydrofolate | cytosol | 2.1.2.3 | purH [WP_002579505_1] or WP_081044145.1 | -
IMPC: IMP cyclohydrolase | H2O + IMP <=> 5-Formamido-1-(5-phospho-D-ribosyl)imidazole-4-carboxamide | cytosol | 3.5.4.10 | purH [WP_002579505_1] or WP_081044145.1 | -
GARFT: Phosphoribosylglycinamide formyltransferase | 10-Formyltetrahydrofolate + N1-(5-Phospho-D-ribosyl)glycinamide <=> N2-Formyl-N1-(5-phospho-D-ribosyl)glycinamide + H+ + 5,6,7,8-Tetrahydrofolate | cytosol | 2.1.2.2 | WP_058141825.1 | -
PRFGS: Phosphoribosylformylglycinamidine synthase | ATP + N2-Formyl-N1-(5-phospho-D-ribosyl)glycinamide + L-Glutamine + H2O => ADP + 2-(Formamido)-N1-(5-phospho-D-ribosyl)acetamidine + L-Glutamate + H+ + Phosphate | cytosol | 6.3.5.3 | WP_058141824.1 | -
PRAIS: Phosphoribosylaminoimidazole synthase | ATP + 2-(Formamido)-N1-(5-phospho-D-ribosyl)acetamidine => ADP + 5-amino-1-(5-phospho-D-ribosyl)imidazole + 2 H+ + Phosphate | cytosol | 6.3.3.1 | purM [WP_035762527_1] | -
AIRC2: Phosphoribosylaminoimidazole carboxylase | 5-amino-1-(5-phospho-D-ribosyl)imidazole + ATP + Bicarbonate => 5-phosphoribosyl-5-carboxyaminoimidazole + ADP + H+ + Phosphate | cytosol | 6.3.4.18 | WP_058372224.1 | -
AIRC3: Phosphoribosylaminoimidazole carboxylase (mutase rxn) | 5-amino-1-(5-phospho-D-ribosyl)imidazole-4-carboxylate <=> 5-phosphoribosyl-5-carboxyaminoimidazole | cytosol | 5.4.99.18 | WP_058372224.1 | -
ASPCT: Aspartate carbamoyltransferase | L-Aspartate + Carbamoyl phosphate => N-Carbamoyl-L-aspartate + H+ + Phosphate | cytosol | 2.1.3.2 | FF104_RS04810 [WP_002579443_1] and pyrB [WP_003428633_1] | -
DHORTS: Dihydroorotase | (S)-Dihydroorotate + H2O <=> N-Carbamoyl-L-aspartate + H+ | cytosol | 3.5.2.3 | FF104_RS04815 [WP_002579444_1] | -
CTPS2: CTP synthase (glutamine) | ATP + L-Glutamine + H2O + UTP => ADP + CTP + L-Glutamate + 2 H+ + Phosphate | cytosol | 6.3.4.2 | WP_002582307.1 | -
DHORD5: Dihydroorotic acid (menaquinone-8) | (S)-Dihydroorotate + Menaquinone 8 => Menaquinol 8 + Orotate | cytosol | - | WP_058141816.1 and WP_058141817.1 | -
ORPT: Orotate phosphoribosyltransferase | Orotidine 5'-phosphate + Diphosphate <=> Orotate + 5-Phospho-alpha-D-ribose 1-diphosphate | cytosol | 2.4.2.10 | WP_058141818.1 | -
GLUPRT: Glutamine phosphoribosyldiphosphate amidotransferase | L-Glutamine + H2O + 5-Phospho-alpha-D-ribose 1-diphosphate => L-Glutamate + Diphosphate + 5-Phospho-beta-D-ribosylamine | cytosol | 2.4.2.14 | WP_002579502.1 | -
PRAGSr: Phosphoribosylglycinamide synthase | ATP + Glycine + 5-Phospho-beta-D-ribosylamine <=> ADP + N1-(5-Phospho-D-ribosyl)glycinamide + H+ + Phosphate | cytosol | 6.3.4.13 | WP_058141826.1 | -
IMPD: IMP dehydrogenase | H2O + IMP + NAD+ => H+ + NADH + Xanthosine 5'-phosphate | cytosol | 1.1.1.205 | guaB [WP_003429915_1] | -
GMPS2: GMP synthase | ATP + L-Glutamine + H2O + Xanthosine 5'-phosphate => AMP + L-Glutamate + GMP + 2 H+ + Diphosphate | cytosol | 6.3.5.2 | WP_058141687.1 | -
GK2: Guanylate kinase  GMPdATP | DATP + GMP <=> DADP + GDP | cytosol | 2.7.4.8 | gmk [WP_002579575_1] | -
OMPDC: Orotidine-5'-phosphate decarboxylase | H+ + Orotidine 5'-phosphate => CO2 + UMP | cytosol | 4.1.1.23 | pyrF [WP_002579445_1] | -
PRASCSi: Phosphoribosylaminoimidazolesuccinocarboxamide synthase | 5-amino-1-(5-phospho-D-ribosyl)imidazole-4-carboxylate + L-Aspartate + ATP => (S)-2-[5-Amino-1-(5-phospho-D-ribosyl)imidazole-4-carboxamido]succinate + ADP + H+ + Phosphate | cytosol | 6.3.2.6 | WP_002579501.1 | -

Genes: purB, FF104_RS00165, purH, WP_081044145.1, WP_058372224.1, FF104_RS04810, pyrB, WP_002582307.1, WP_058141816.1, WP_058141817.1, FF104_RS04815, WP_058141825.1, gmk, WP_002579502.1, WP_058141687.1, guaB, pyrF, WP_058141818.1, WP_058141826.1, purM, WP_002579501.1, WP_058141824.1